# Amino sugar and nucleotide sugar metabolism - Mycoplasmopsis californica HAZ160_1
KEGG pathway mcm00520
Organism: Mycoplasmopsis californica HAZ160_1 (Prokaryotes > Bacteria > Mycoplasmatota > Mycoplasmopsis)
Genes are placed on KEGG's reference pathway by orthology. The organism may not use every step.
Only part of this genome's gene assignments is listed here.
Class: Metabolism > Glycan biosynthesis and metabolism

UDP-Glc biosynthesis, Glc => UDP-Glc (module M00549, partly present):
Step 1: alpha-D-Glucose => alpha-D-Glucose 6-phosphate. Reaction R01786 or R02189.
Step 2: alpha-D-Glucose 6-phosphate <=> D-Glucose 1-phosphate. D-Glucose 1-phosphate <=> alpha-D-Glucose 6-phosphate (R00959, EC 5.4.2.2). Catalysed by phosphoglucomutase: manB (MCAL160_0859).
Step 3: D-Glucose 1-phosphate <=> UDP-glucose. UTP + D-Glucose 1-phosphate <=> Diphosphate + UDP-glucose (R00289, EC 2.7.7.9). Catalysed by UTP--glucose-1-phosphate uridylyltransferase: rfbA (MCAL160_0163).

Further reactions:
* alpha-D-Glucose 6-phosphate <=> beta-D-Fructose 6-phosphate (R02740, EC 5.3.1.9). Catalysed by glucose-6-phosphate isomerase: pgi1 (MCAL160_0662), pgi2 (MCAL160_0663).
* alpha-D-Glucose 6-phosphate <=> D-Fructose 6-phosphate (R13199, EC 5.3.1.9). Catalysed by glucose-6-phosphate isomerase: pgi1, pgi2.
